283166.5 (emmamglass/PATHGENN): Naphthalene degradation
Organism: Bartonella henselae str. Houston-1
5 reactions and 2 genes.
The model file names no subsystems; reactions are grouped by the subsystem or pathway that their identifiers have in BiGG, VMH, KEGG or MetaCyc, so a group may be only a fragment of its pathway.
Gene identifiers with a prefix, such as bhe:BH09840, appear to be sequence matches in KEGG and can belong to other species.

1. Salicylate,Nadh:Oxygen Oxidoreductase (1-Hydroxylating,Decarboxylating) (rxn04748_c), EC 1.14.13.1
   m-Cresotic acid + NADH + O2 + 2 H+ → 4-Methylcatechol + H2O + NAD + CO2  (cytosol)
   Genes: bhe:BH09840

2. Salicylate,Nadh:Oxygen Oxidoreductase (1-Hydroxylating,Decarboxylating) (rxn04724_c), EC 1.14.13.1
   3-Methylsalicylate + NADH + O2 + 2 H+ → 3-Methylcatechol + H2O + NAD + CO2  (cytosol)
   Genes: bhe:BH09840

3. Salicylate,Nadh:Oxygen Oxidoreductase (1-Hydroxylating,Decarboxylating) (rxn04745_c), EC 1.14.13.1
   4-Hydroxymethylsalicylate + NADH + O2 + 2 H+ → 4-Hydroxymethylcatechol + H2O + NAD + CO2  (cytosol)
   Genes: bhe:BH09840

4. Alcohol:Nad+ Oxidoreductase (rxn31891_c), EC 1.1.1.1
   (2-Naphthyl)methanol + NAD ⇌ 2-Naphthaldehyde + NADH + H+  (cytosol)
   Genes: bals:HWV54_06770

5. 1-Hydroxymethylnaphthalene:Nad+ Oxidoreductase (rxn04726_c), EC 1.1.1.1
   1-Naphthalenemethanol + NAD ⇌ 1-Naphthaldehyde + NADH + H+  (cytosol)
   Genes: bals:HWV54_06770

Genes: bhe:BH09840, bals:HWV54_06770